Transport, extracellular in an organism or community that the file does not name (part 2 of 2)
Subsystem of Ochrobactrum_A_rhizosphaerae_MAG_01_testmultiplegenomes (TheMEMOLab/SalmonMicrobialGenomeAtlas_SMGA), a genome-scale metabolic model of an organism or community that the file does not name. It holds 124 reactions and 238 genes.

65. L-methionine R-oxide transport via ABC system (METSOX2abc)
   ATP [cytosol] + H2O [cytosol] + L-methionine-R-sulfoxide [extracellular space] -> ADP [cytosol] + H+ [cytosol] + L-methionine-R-sulfoxide [cytosol] + phosphate [cytosol]
   Genes: (Ochrobactrum_A_rhizosphaerae_MAG_01__testmultiplegenomes.RAST.CDS.608 or Ochrobactrum_A_rhizosphaerae_MAG_01__testmultiplegenomes.RAST.CDS.1879) and (Ochrobactrum_A_rhizosphaerae_MAG_01__testmultiplegenomes.RAST.CDS.3166 or Ochrobactrum_A_rhizosphaerae_MAG_01__testmultiplegenomes.RAST.CDS.606 or Ochrobactrum_A_rhizosphaerae_MAG_01__testmultiplegenomes.RAST.CDS.1881 or Ochrobactrum_A_rhizosphaerae_MAG_01__testmultiplegenomes.RAST.CDS.2308)

66. L-methionine transport via ABC system (METabc)
   ATP [cytosol] + H2O [cytosol] + L-methionine [extracellular space] -> ADP [cytosol] + H+ [cytosol] + L-methionine [cytosol] + phosphate [cytosol]
   Genes: ((Ochrobactrum_A_rhizosphaerae_MAG_01__testmultiplegenomes.RAST.CDS.3166 or Ochrobactrum_A_rhizosphaerae_MAG_01__testmultiplegenomes.RAST.CDS.606 or Ochrobactrum_A_rhizosphaerae_MAG_01__testmultiplegenomes.RAST.CDS.1881 or Ochrobactrum_A_rhizosphaerae_MAG_01__testmultiplegenomes.RAST.CDS.2308) and (Ochrobactrum_A_rhizosphaerae_MAG_01__testmultiplegenomes.RAST.CDS.608 or Ochrobactrum_A_rhizosphaerae_MAG_01__testmultiplegenomes.RAST.CDS.1879)) or (Ochrobactrum_A_rhizosphaerae_MAG_01__testmultiplegenomes.RAST.CDS.1880 or Ochrobactrum_A_rhizosphaerae_MAG_01__testmultiplegenomes.RAST.CDS.607)

67. mannitol transport via PEP:Pyr PTS (MNLpts)
   D-Mannitol [extracellular space] + Phosphoenolpyruvate [cytosol] -> D-Mannitol 1-phosphate [cytosol] + Pyruvate [cytosol]
   Genes: Ochrobactrum_A_rhizosphaerae_MAG_01__testmultiplegenomes.RAST.CDS.1739

68. manganese transport via ABC system (MNabc), EC 3.6.3.35
   ATP [cytosol] + H2O [cytosol] + Mn2+ [extracellular space] -> ADP [cytosol] + H+ [cytosol] + Mn2+ [cytosol] + phosphate [cytosol]
   Genes: Ochrobactrum_A_rhizosphaerae_MAG_01__testmultiplegenomes.RAST.CDS.3682 and Ochrobactrum_A_rhizosphaerae_MAG_01__testmultiplegenomes.RAST.CDS.3680 and Ochrobactrum_A_rhizosphaerae_MAG_01__testmultiplegenomes.RAST.CDS.3681 and Ochrobactrum_A_rhizosphaerae_MAG_01__testmultiplegenomes.RAST.CDS.3683

69. manganese transport in via proton symport (MNt2)
   H+ [extracellular space] + Mn2+ [extracellular space] -> H+ [cytosol] + Mn2+ [cytosol]
   Genes: Ochrobactrum_A_rhizosphaerae_MAG_01__testmultiplegenomes.RAST.CDS.2737

70. molybdate transport via ABC system (MOBDabc), EC 3.6.3.29
   ATP [cytosol] + H2O [cytosol] + Molybdate [extracellular space] -> ADP [cytosol] + H+ [cytosol] + Molybdate [cytosol] + phosphate [cytosol]
   Genes: Ochrobactrum_A_rhizosphaerae_MAG_01__testmultiplegenomes.RAST.CDS.916

71. Sodium Proton Antiporter (H:Na Is 1:1) (NAt3_1)
   H+ [extracellular space] + Sodium [cytosol] <-> H+ [cytosol] + Sodium [extracellular space]
   Genes: Ochrobactrum_A_rhizosphaerae_MAG_01__testmultiplegenomes.RAST.CDS.3155 or Ochrobactrum_A_rhizosphaerae_MAG_01__testmultiplegenomes.RAST.CDS.2275 or Ochrobactrum_A_rhizosphaerae_MAG_01__testmultiplegenomes.RAST.CDS.1917 or Ochrobactrum_A_rhizosphaerae_MAG_01__testmultiplegenomes.RAST.CDS.825 or Ochrobactrum_A_rhizosphaerae_MAG_01__testmultiplegenomes.RAST.CDS.1050 or Ochrobactrum_A_rhizosphaerae_MAG_01__testmultiplegenomes.RAST.CDS.1048 or Ochrobactrum_A_rhizosphaerae_MAG_01__testmultiplegenomes.RAST.CDS.1051 or Ochrobactrum_A_rhizosphaerae_MAG_01__testmultiplegenomes.RAST.CDS.1049 or Ochrobactrum_A_rhizosphaerae_MAG_01__testmultiplegenomes.RAST.CDS.2741 or Ochrobactrum_A_rhizosphaerae_MAG_01__testmultiplegenomes.RAST.CDS.3182

72. Transport of Ammonium ion (NH4tb)
   Ammonium [extracellular space] <-> Ammonium [cytosol]

73. nickel transport via ABC system (NIabc), EC 3.6.3.24
   ATP [cytosol] + H2O [cytosol] + nickel [extracellular space] -> ADP [cytosol] + H+ [cytosol] + nickel [cytosol] + phosphate [cytosol]
   Genes: (Ochrobactrum_A_rhizosphaerae_MAG_01__testmultiplegenomes.RAST.CDS.2707 or Ochrobactrum_A_rhizosphaerae_MAG_01__testmultiplegenomes.RAST.CDS.1355 or Ochrobactrum_A_rhizosphaerae_MAG_01__testmultiplegenomes.RAST.CDS.1354 or Ochrobactrum_A_rhizosphaerae_MAG_01__testmultiplegenomes.RAST.CDS.1940 or Ochrobactrum_A_rhizosphaerae_MAG_01__testmultiplegenomes.RAST.CDS.2706 or Ochrobactrum_A_rhizosphaerae_MAG_01__testmultiplegenomes.RAST.CDS.1894 or Ochrobactrum_A_rhizosphaerae_MAG_01__testmultiplegenomes.RAST.CDS.1729 or Ochrobactrum_A_rhizosphaerae_MAG_01__testmultiplegenomes.RAST.CDS.881 or Ochrobactrum_A_rhizosphaerae_MAG_01__testmultiplegenomes.RAST.CDS.2252 or Ochrobactrum_A_rhizosphaerae_MAG_01__testmultiplegenomes.RAST.CDS.908 or Ochrobactrum_A_rhizosphaerae_MAG_01__testmultiplegenomes.RAST.CDS.2251 or Ochrobactrum_A_rhizosphaerae_MAG_01__testmultiplegenomes.RAST.CDS.882 or Ochrobactrum_A_rhizosphaerae_MAG_01__testmultiplegenomes.RAST.CDS.3621 or Ochrobactrum_A_rhizosphaerae_MAG_01__testmultiplegenomes.RAST.CDS.1568) or (Ochrobactrum_A_rhizosphaerae_MAG_01__testmultiplegenomes.RAST.CDS.1941 or Ochrobactrum_A_rhizosphaerae_MAG_01__testmultiplegenomes.RAST.CDS.907 or Ochrobactrum_A_rhizosphaerae_MAG_01__testmultiplegenomes.RAST.CDS.2253 or Ochrobactrum_A_rhizosphaerae_MAG_01__testmultiplegenomes.RAST.CDS.884 or Ochrobactrum_A_rhizosphaerae_MAG_01__testmultiplegenomes.RAST.CDS.1727 or Ochrobactrum_A_rhizosphaerae_MAG_01__testmultiplegenomes.RAST.CDS.2705 or Ochrobactrum_A_rhizosphaerae_MAG_01__testmultiplegenomes.RAST.CDS.1356 or Ochrobactrum_A_rhizosphaerae_MAG_01__testmultiplegenomes.RAST.CDS.3620 or Ochrobactrum_A_rhizosphaerae_MAG_01__testmultiplegenomes.RAST.CDS.1567) or (Ochrobactrum_A_rhizosphaerae_MAG_01__testmultiplegenomes.RAST.CDS.1357 or Ochrobactrum_A_rhizosphaerae_MAG_01__testmultiplegenomes.RAST.CDS.906 or Ochrobactrum_A_rhizosphaerae_MAG_01__testmultiplegenomes.RAST.CDS.2254 or Ochrobactrum_A_rhizosphaerae_MAG_01__testmultiplegenomes.RAST.CDS.883 or Ochrobactrum_A_rhizosphaerae_MAG_01__testmultiplegenomes.RAST.CDS.2704 or Ochrobactrum_A_rhizosphaerae_MAG_01__testmultiplegenomes.RAST.CDS.1726 or Ochrobactrum_A_rhizosphaerae_MAG_01__testmultiplegenomes.RAST.CDS.1566 or Ochrobactrum_A_rhizosphaerae_MAG_01__testmultiplegenomes.RAST.CDS.536 or Ochrobactrum_A_rhizosphaerae_MAG_01__testmultiplegenomes.RAST.CDS.3619)

74. O2 transport in via diffusion (O2t5i)
   O2 [extracellular space] -> O2 [cytosol]

75. ornithine transport via ABC system (ORNabc), EC 3.6.3.21
   ATP [cytosol] + H2O [cytosol] + Ornithine [extracellular space] -> ADP [cytosol] + H+ [cytosol] + Ornithine [cytosol] + phosphate [cytosol]
   Genes: Ochrobactrum_A_rhizosphaerae_MAG_01__testmultiplegenomes.RAST.CDS.699 or (Ochrobactrum_A_rhizosphaerae_MAG_01__testmultiplegenomes.RAST.CDS.1855 or Ochrobactrum_A_rhizosphaerae_MAG_01__testmultiplegenomes.RAST.CDS.1755 or Ochrobactrum_A_rhizosphaerae_MAG_01__testmultiplegenomes.RAST.CDS.700) or Ochrobactrum_A_rhizosphaerae_MAG_01__testmultiplegenomes.RAST.CDS.1757 or (Ochrobactrum_A_rhizosphaerae_MAG_01__testmultiplegenomes.RAST.CDS.1857 or Ochrobactrum_A_rhizosphaerae_MAG_01__testmultiplegenomes.RAST.CDS.702) or (Ochrobactrum_A_rhizosphaerae_MAG_01__testmultiplegenomes.RAST.CDS.1856 or Ochrobactrum_A_rhizosphaerae_MAG_01__testmultiplegenomes.RAST.CDS.701)

76. Oxalate secretion by diffusion (OXAte)
   oxalate(2-) [cytosol] -> oxalate(2-) [extracellular space]

77. Lead (Pb+2) ABC transporter (PBt)
   ATP [cytosol] + H2O [cytosol] + Lead [cytosol] -> ADP [cytosol] + H+ [cytosol] + Lead [extracellular space] + phosphate [cytosol]
   Genes: Ochrobactrum_A_rhizosphaerae_MAG_01__testmultiplegenomes.RAST.CDS.1605 or Ochrobactrum_A_rhizosphaerae_MAG_01__testmultiplegenomes.RAST.CDS.1488

78. L-phenylalanine reversible transport via proton symport (PHEt2r)
   H+ [extracellular space] + L-phenylalanine [extracellular space] <-> H+ [cytosol] + L-phenylalanine [cytosol]

79. phosphate transport via ABC system (PIabc), EC 3.6.3.27
   ATP [cytosol] + H2O [cytosol] + phosphate [extracellular space] -> ADP [cytosol] + H+ [cytosol] + 2 phosphate [cytosol]
   Genes: Ochrobactrum_A_rhizosphaerae_MAG_01__testmultiplegenomes.RAST.CDS.2770 or Ochrobactrum_A_rhizosphaerae_MAG_01__testmultiplegenomes.RAST.CDS.2771 or Ochrobactrum_A_rhizosphaerae_MAG_01__testmultiplegenomes.RAST.CDS.2773 or Ochrobactrum_A_rhizosphaerae_MAG_01__testmultiplegenomes.RAST.CDS.2701 or Ochrobactrum_A_rhizosphaerae_MAG_01__testmultiplegenomes.RAST.CDS.2772

80. PIt6b irreversible (PIt6bi)
   H+ [extracellular space] + phosphate [extracellular space] -> H+ [cytosol] + phosphate [cytosol]
   Genes: Ochrobactrum_A_rhizosphaerae_MAG_01__testmultiplegenomes.RAST.CDS.65

81. PIt7ir
   3 Sodium [extracellular space] + phosphate [extracellular space] -> 3 Sodium [cytosol] + phosphate [cytosol]
   Genes: Ochrobactrum_A_rhizosphaerae_MAG_01__testmultiplegenomes.RAST.CDS.3959

82. Pantothenate reversible transport via proton symport (PNTOt2)
   H+ [extracellular space] + (R)-Pantothenate [extracellular space] <-> H+ [cytosol] + (R)-Pantothenate [cytosol]

83. Diphosphate export via proton symport (PPIt2e)
   H+ [cytosol] + Diphosphate [cytosol] -> H+ [extracellular space] + Diphosphate [extracellular space]
   Genes: Ochrobactrum_A_rhizosphaerae_MAG_01__testmultiplegenomes.RAST.CDS.65

84. phosphonate transport via ABC system (PPTabc)
   ATP [cytosol] + H2O [cytosol] + Phosphonate [extracellular space] <-> ADP [cytosol] + H+ [cytosol] + phosphate [cytosol] + Phosphonate [cytosol]
   Genes: Ochrobactrum_A_rhizosphaerae_MAG_01__testmultiplegenomes.RAST.CDS.4013 or Ochrobactrum_A_rhizosphaerae_MAG_01__testmultiplegenomes.RAST.CDS.4010 or Ochrobactrum_A_rhizosphaerae_MAG_01__testmultiplegenomes.RAST.CDS.4011 or Ochrobactrum_A_rhizosphaerae_MAG_01__testmultiplegenomes.RAST.CDS.4012

85. Transport of Proline via Pat4 (PROPAT4te)
   L-proline [extracellular space] <-> L-proline [cytosol]
   Genes: Ochrobactrum_A_rhizosphaerae_MAG_01__testmultiplegenomes.RAST.CDS.2559 or Ochrobactrum_A_rhizosphaerae_MAG_01__testmultiplegenomes.RAST.CDS.1842

86. L-proline transport via ABC system (PROabc)
   ATP [cytosol] + H2O [cytosol] + L-proline [extracellular space] -> ADP [cytosol] + H+ [cytosol] + phosphate [cytosol] + L-proline [cytosol]
   Genes: Ochrobactrum_A_rhizosphaerae_MAG_01__testmultiplegenomes.RAST.CDS.2604 or Ochrobactrum_A_rhizosphaerae_MAG_01__testmultiplegenomes.RAST.CDS.2605 or Ochrobactrum_A_rhizosphaerae_MAG_01__testmultiplegenomes.RAST.CDS.2606

87. L proline transport in via proton symport (PROt2)
   H+ [extracellular space] + L-proline [extracellular space] -> H+ [cytosol] + L-proline [cytosol]
   Genes: Ochrobactrum_A_rhizosphaerae_MAG_01__testmultiplegenomes.RAST.CDS.2559 or Ochrobactrum_A_rhizosphaerae_MAG_01__testmultiplegenomes.RAST.CDS.1842

88. Putrescine-ABC transport (PTRCabc), EC 3.6.3.31
   ATP [cytosol] + H2O [cytosol] + Putrescine [extracellular space] -> ADP [cytosol] + H+ [cytosol] + phosphate [cytosol] + Putrescine [cytosol]
   Genes: (Ochrobactrum_A_rhizosphaerae_MAG_01__testmultiplegenomes.RAST.CDS.1229 and Ochrobactrum_A_rhizosphaerae_MAG_01__testmultiplegenomes.RAST.CDS.1228 and Ochrobactrum_A_rhizosphaerae_MAG_01__testmultiplegenomes.RAST.CDS.3608 and (Ochrobactrum_A_rhizosphaerae_MAG_01__testmultiplegenomes.RAST.CDS.1227 or Ochrobactrum_A_rhizosphaerae_MAG_01__testmultiplegenomes.RAST.CDS.2468) and (Ochrobactrum_A_rhizosphaerae_MAG_01__testmultiplegenomes.RAST.CDS.3613 or Ochrobactrum_A_rhizosphaerae_MAG_01__testmultiplegenomes.RAST.CDS.3284)) or Ochrobactrum_A_rhizosphaerae_MAG_01__testmultiplegenomes.RAST.CDS.1226

89. Transport of Pyridoxal (PYDXtr)
   Pyridoxal [extracellular space] <-> Pyridoxal [cytosol]

90. riboflavin transport in via proton symport reversible (RIBFLVt2r)
   H+ [extracellular space] + Riboflavin [extracellular space] <-> H+ [cytosol] + Riboflavin [cytosol]

91. salicin transport via PEP:Pyr PTS (SALCpts)
   Phosphoenolpyruvate [cytosol] + Salicin [extracellular space] -> Pyruvate [cytosol] + Salicin 6-phosphate [cytosol]
   Genes: Ochrobactrum_A_rhizosphaerae_MAG_01__testmultiplegenomes.RAST.CDS.1739

92. D sorbitol transport via PEPPyr PTS (SBTpts)
   Phosphoenolpyruvate [cytosol] + D-glucitol [extracellular space] -> Pyruvate [cytosol] + D-Sorbitol 6-phosphate [cytosol]
   Genes: Ochrobactrum_A_rhizosphaerae_MAG_01__testmultiplegenomes.RAST.CDS.1742 or Ochrobactrum_A_rhizosphaerae_MAG_01__testmultiplegenomes.RAST.CDS.1739 or Ochrobactrum_A_rhizosphaerae_MAG_01__testmultiplegenomes.RAST.CDS.1741 or Ochrobactrum_A_rhizosphaerae_MAG_01__testmultiplegenomes.RAST.CDS.1741 or Ochrobactrum_A_rhizosphaerae_MAG_01__testmultiplegenomes.RAST.CDS.1740

93. L-serine reversible transport via proton symport (SERt2r)
   H+ [extracellular space] + L-serine [extracellular space] <-> H+ [cytosol] + L-serine [cytosol]
   Genes: Ochrobactrum_A_rhizosphaerae_MAG_01__testmultiplegenomes.RAST.CDS.988 or Ochrobactrum_A_rhizosphaerae_MAG_01__testmultiplegenomes.RAST.CDS.203

94. Siroheme transport via ABC system (SHEMEabc)
   ATP [cytosol] + H2O [cytosol] + Siroheme [extracellular space] -> ADP [cytosol] + H+ [cytosol] + phosphate [cytosol] + Siroheme [cytosol]

95. sulfate transport in via proton symport (SO4t2)
   H+ [extracellular space] + sulfate [extracellular space] <-> H+ [cytosol] + sulfate [cytosol]
   Genes: Ochrobactrum_A_rhizosphaerae_MAG_01__testmultiplegenomes.RAST.CDS.3293 or Ochrobactrum_A_rhizosphaerae_MAG_01__testmultiplegenomes.RAST.CDS.2558 or Ochrobactrum_A_rhizosphaerae_MAG_01__testmultiplegenomes.RAST.CDS.3299 or Ochrobactrum_A_rhizosphaerae_MAG_01__testmultiplegenomes.RAST.CDS.292

96. spermidine transport via ABC system (SPMDabc), EC 3.6.3.31
   ATP [cytosol] + H2O [cytosol] + Spermidine [extracellular space] -> ADP [cytosol] + H+ [cytosol] + phosphate [cytosol] + Spermidine [cytosol]
   Genes: Ochrobactrum_A_rhizosphaerae_MAG_01__testmultiplegenomes.RAST.CDS.3608 and Ochrobactrum_A_rhizosphaerae_MAG_01__testmultiplegenomes.RAST.CDS.1228 and Ochrobactrum_A_rhizosphaerae_MAG_01__testmultiplegenomes.RAST.CDS.1229 and (Ochrobactrum_A_rhizosphaerae_MAG_01__testmultiplegenomes.RAST.CDS.1227 or Ochrobactrum_A_rhizosphaerae_MAG_01__testmultiplegenomes.RAST.CDS.2468) and (Ochrobactrum_A_rhizosphaerae_MAG_01__testmultiplegenomes.RAST.CDS.3613 or Ochrobactrum_A_rhizosphaerae_MAG_01__testmultiplegenomes.RAST.CDS.3284)

97. Succintate transport via proton symport (3 H) (SUCCt2_3)
   3 H+ [extracellular space] + Succinate [extracellular space] -> 3 H+ [cytosol] + Succinate [cytosol]
   Genes: Ochrobactrum_A_rhizosphaerae_MAG_01__testmultiplegenomes.RAST.CDS.157

98. succinate transport via proton symport (SUCCt2r)
   H+ [extracellular space] + Succinate [extracellular space] <-> H+ [cytosol] + Succinate [cytosol]

99. sucrose transport via PEP:Pyr PTS (SUCpts)
   Phosphoenolpyruvate [cytosol] + Sucrose [extracellular space] -> Pyruvate [cytosol] + Sucrose 6-phosphate [cytosol]
   Genes: Ochrobactrum_A_rhizosphaerae_MAG_01__testmultiplegenomes.RAST.CDS.1739

100. sulfate transport via ABC system (SULabc), EC 3.6.3.25
   ATP [cytosol] + H2O [cytosol] + sulfate [extracellular space] -> ADP [cytosol] + H+ [cytosol] + phosphate [cytosol] + sulfate [cytosol]
   Genes: (Ochrobactrum_A_rhizosphaerae_MAG_01__testmultiplegenomes.RAST.CDS.3376 or Ochrobactrum_A_rhizosphaerae_MAG_01__testmultiplegenomes.RAST.CDS.3202) and (Ochrobactrum_A_rhizosphaerae_MAG_01__testmultiplegenomes.RAST.CDS.3374 or Ochrobactrum_A_rhizosphaerae_MAG_01__testmultiplegenomes.RAST.CDS.3204) and (Ochrobactrum_A_rhizosphaerae_MAG_01__testmultiplegenomes.RAST.CDS.3375 or Ochrobactrum_A_rhizosphaerae_MAG_01__testmultiplegenomes.RAST.CDS.3203) and Ochrobactrum_A_rhizosphaerae_MAG_01__testmultiplegenomes.RAST.CDS.3377

101. taurine transport via ABC system (TAURabc), EC 3.6.3.36
   ATP [cytosol] + H2O [cytosol] + Taurine [extracellular space] -> ADP [cytosol] + H+ [cytosol] + phosphate [cytosol] + Taurine [cytosol]
   Genes: Ochrobactrum_A_rhizosphaerae_MAG_01__testmultiplegenomes.RAST.CDS.3809 or Ochrobactrum_A_rhizosphaerae_MAG_01__testmultiplegenomes.RAST.CDS.3808 or Ochrobactrum_A_rhizosphaerae_MAG_01__testmultiplegenomes.RAST.CDS.3807

102. thiamine transport via ABC system (THMabc)
   ATP [cytosol] + H2O [cytosol] + Thiamin [extracellular space] -> ADP [cytosol] + H+ [cytosol] + phosphate [cytosol] + Thiamin [cytosol]
   Genes: Ochrobactrum_A_rhizosphaerae_MAG_01__testmultiplegenomes.RAST.CDS.751 and Ochrobactrum_A_rhizosphaerae_MAG_01__testmultiplegenomes.RAST.CDS.753 and Ochrobactrum_A_rhizosphaerae_MAG_01__testmultiplegenomes.RAST.CDS.752

103. Thiamine Transport in via Proton Antiport (THMt3)
   H+ [cytosol] + Thiamin [extracellular space] <-> H+ [extracellular space] + Thiamin [cytosol]
   Genes: Ochrobactrum_A_rhizosphaerae_MAG_01__testmultiplegenomes.RAST.CDS.1463

104. thymine transport in via proton symport (THYMt2)
   H+ [extracellular space] + Thymine [extracellular space] -> H+ [cytosol] + Thymine [cytosol]
   Genes: Ochrobactrum_A_rhizosphaerae_MAG_01__testmultiplegenomes.RAST.CDS.1800

105. trehalose transport via PEP:Pyr PTS (TREpts), EC 2.7.1.69
   Phosphoenolpyruvate [cytosol] + Trehalose [extracellular space] -> Pyruvate [cytosol] + alpha,alpha-Trehalose 6-phosphate [cytosol]
   Genes: Ochrobactrum_A_rhizosphaerae_MAG_01__testmultiplegenomes.RAST.CDS.1739

106. L-tryptophan reversible transport via proton symport (TRPt2r)
   H+ [extracellular space] + L-tryptophan [extracellular space] <-> H+ [cytosol] + L-tryptophan [cytosol]

107. thiosulfate transport via ABC system (TSULabc), EC 3.6.3.25
   ATP [cytosol] + H2O [cytosol] + thiosulfate(2-) [extracellular space] -> ADP [cytosol] + H+ [cytosol] + phosphate [cytosol] + thiosulfate(2-) [cytosol]
   Genes: Ochrobactrum_A_rhizosphaerae_MAG_01__testmultiplegenomes.RAST.CDS.3377 or (Ochrobactrum_A_rhizosphaerae_MAG_01__testmultiplegenomes.RAST.CDS.3374 or Ochrobactrum_A_rhizosphaerae_MAG_01__testmultiplegenomes.RAST.CDS.3204)

108. uracil transport in via proton symport reversible (URAt2r)
   H+ [extracellular space] + uracil [extracellular space] <-> H+ [cytosol] + uracil [cytosol]
   Genes: Ochrobactrum_A_rhizosphaerae_MAG_01__testmultiplegenomes.RAST.CDS.1463 or Ochrobactrum_A_rhizosphaerae_MAG_01__testmultiplegenomes.RAST.CDS.1800

109. L-valine transport via ABC system (VALabc)
   ATP [cytosol] + H2O [cytosol] + L-valine [extracellular space] -> ADP [cytosol] + H+ [cytosol] + phosphate [cytosol] + L-valine [cytosol]
   Genes: Ochrobactrum_A_rhizosphaerae_MAG_01__testmultiplegenomes.RAST.CDS.3209 or Ochrobactrum_A_rhizosphaerae_MAG_01__testmultiplegenomes.RAST.CDS.3210 or Ochrobactrum_A_rhizosphaerae_MAG_01__testmultiplegenomes.RAST.CDS.2241 or Ochrobactrum_A_rhizosphaerae_MAG_01__testmultiplegenomes.RAST.CDS.3208 or Ochrobactrum_A_rhizosphaerae_MAG_01__testmultiplegenomes.RAST.CDS.3211

110. D-xylose transport via ABC system (XYLabc)
   ATP [cytosol] + H2O [cytosol] + aldehydo-D-xylose [extracellular space] -> ADP [cytosol] + H+ [cytosol] + phosphate [cytosol] + aldehydo-D-xylose [cytosol]
   Genes: Ochrobactrum_A_rhizosphaerae_MAG_01__testmultiplegenomes.RAST.CDS.1797 or Ochrobactrum_A_rhizosphaerae_MAG_01__testmultiplegenomes.RAST.CDS.1798 or Ochrobactrum_A_rhizosphaerae_MAG_01__testmultiplegenomes.RAST.CDS.1799

111. zinc transport via ABC system (ZNabc), EC 3.6.3.5
   ATP [cytosol] + H2O [cytosol] + Zinc [extracellular space] -> ADP [cytosol] + H+ [cytosol] + phosphate [cytosol] + Zinc [cytosol]
   Genes: Ochrobactrum_A_rhizosphaerae_MAG_01__testmultiplegenomes.RAST.CDS.1513 or (Ochrobactrum_A_rhizosphaerae_MAG_01__testmultiplegenomes.RAST.CDS.267 or Ochrobactrum_A_rhizosphaerae_MAG_01__testmultiplegenomes.RAST.CDS.1515) or Ochrobactrum_A_rhizosphaerae_MAG_01__testmultiplegenomes.RAST.CDS.1514

112. Major Facilitator(MFS) TCDB:2.A.1.14.6 (r2137)
   Chloride [extracellular space] <-> Chloride [cytosol]
   Genes: Ochrobactrum_A_rhizosphaerae_MAG_01__testmultiplegenomes.RAST.CDS.3818 or Ochrobactrum_A_rhizosphaerae_MAG_01__testmultiplegenomes.RAST.CDS.3818

113. Lysine/Cadaverine antiporter (CADVt)
   1,5-Diaminopentane [cytosol] + H+ [extracellular space] + L-lysine [extracellular space] <-> 1,5-Diaminopentane [extracellular space] + H+ [cytosol] + L-lysine [cytosol]
   Genes: Ochrobactrum_A_rhizosphaerae_MAG_01__testmultiplegenomes.RAST.CDS.104

114. L-lysine transport out via proton antiport reversible (LYSt3r)
   H+ [extracellular space] + L-lysine [cytosol] <-> H+ [cytosol] + L-lysine [extracellular space]
   Genes: Ochrobactrum_A_rhizosphaerae_MAG_01__testmultiplegenomes.RAST.CDS.3593 or Ochrobactrum_A_rhizosphaerae_MAG_01__testmultiplegenomes.RAST.CDS.1400 or Ochrobactrum_A_rhizosphaerae_MAG_01__testmultiplegenomes.RAST.CDS.1670 or Ochrobactrum_A_rhizosphaerae_MAG_01__testmultiplegenomes.RAST.CDS.1472

115. L-lysine transport via ABC system (LYSabc), EC 3.6.3.21
   ATP [cytosol] + H2O [cytosol] + L-lysine [extracellular space] -> ADP [cytosol] + H+ [cytosol] + L-lysine [cytosol] + phosphate [cytosol]
   Genes: (Ochrobactrum_A_rhizosphaerae_MAG_01__testmultiplegenomes.RAST.CDS.1755 or Ochrobactrum_A_rhizosphaerae_MAG_01__testmultiplegenomes.RAST.CDS.1855 or Ochrobactrum_A_rhizosphaerae_MAG_01__testmultiplegenomes.RAST.CDS.700) or Ochrobactrum_A_rhizosphaerae_MAG_01__testmultiplegenomes.RAST.CDS.699 or (Ochrobactrum_A_rhizosphaerae_MAG_01__testmultiplegenomes.RAST.CDS.1857 or Ochrobactrum_A_rhizosphaerae_MAG_01__testmultiplegenomes.RAST.CDS.702) or (Ochrobactrum_A_rhizosphaerae_MAG_01__testmultiplegenomes.RAST.CDS.701 or Ochrobactrum_A_rhizosphaerae_MAG_01__testmultiplegenomes.RAST.CDS.1856)

116. cobalt transport in/out via permease (no H+) (COBALTt5)
   Co2+ [cytosol] <-> Co2+ [extracellular space]
   Genes: Ochrobactrum_A_rhizosphaerae_MAG_01__testmultiplegenomes.RAST.CDS.652

117. Cobalt transport via ABC system (Coabc)
   ATP [cytosol] + Co2+ [extracellular space] + H2O [cytosol] -> ADP [cytosol] + Co2+ [cytosol] + H+ [cytosol] + phosphate [cytosol]
   Genes: Ochrobactrum_A_rhizosphaerae_MAG_01__testmultiplegenomes.RAST.CDS.2087 or Ochrobactrum_A_rhizosphaerae_MAG_01__testmultiplegenomes.RAST.CDS.2086 or Ochrobactrum_A_rhizosphaerae_MAG_01__testmultiplegenomes.RAST.CDS.2088

118. Copper transport via ABC system (Cuabc), EC 3.6.3.4
   ATP [cytosol] + Cu2+ [extracellular space] + H2O [cytosol] -> ADP [cytosol] + Cu2+ [cytosol] + H+ [cytosol] + phosphate [cytosol]
   Genes: Ochrobactrum_A_rhizosphaerae_MAG_01__testmultiplegenomes.RAST.CDS.1488 or Ochrobactrum_A_rhizosphaerae_MAG_01__testmultiplegenomes.RAST.CDS.1605 or Ochrobactrum_A_rhizosphaerae_MAG_01__testmultiplegenomes.RAST.CDS.2849

119. Copper export via ATPase (Cut1), EC 3.6.3, 3.6.3.4
   ATP [cytosol] + Cu2+ [cytosol] + H2O [cytosol] -> ADP [cytosol] + Cu2+ [extracellular space] + H+ [cytosol] + phosphate [cytosol]
   Genes: Ochrobactrum_A_rhizosphaerae_MAG_01__testmultiplegenomes.RAST.CDS.1605 or Ochrobactrum_A_rhizosphaerae_MAG_01__testmultiplegenomes.RAST.CDS.1488 or Ochrobactrum_A_rhizosphaerae_MAG_01__testmultiplegenomes.RAST.CDS.2849

120. Transport of Ferrous Iron into Blood (FE3MTP1)
   Fe3+ [cytosol] -> Fe3+ [extracellular space]

121. iron (III) transport via ABC system (FE3abc), EC 3.6.3.30
   ATP [cytosol] + Fe3+ [extracellular space] + H2O [cytosol] -> ADP [cytosol] + Fe3+ [cytosol] + H+ [cytosol] + phosphate [cytosol]

122. iron III transport (FE3t4)
   Fe3+ [extracellular space] -> Fe3+ [cytosol]
   Genes: Ochrobactrum_A_rhizosphaerae_MAG_01__testmultiplegenomes.RAST.CDS.3567 and (Ochrobactrum_A_rhizosphaerae_MAG_01__testmultiplegenomes.RAST.CDS.3566 or Ochrobactrum_A_rhizosphaerae_MAG_01__testmultiplegenomes.RAST.CDS.3569)

123. magnesium transport via ABC system (MG2abc), EC 3.6.3.2
   ATP [cytosol] + H2O [cytosol] + magnesium [extracellular space] -> ADP [cytosol] + H+ [cytosol] + magnesium [cytosol] + phosphate [cytosol]

124. magnesium transport in/out via permease (no H+) (MGt5)
   magnesium [cytosol] <-> magnesium [extracellular space]
   Genes: Ochrobactrum_A_rhizosphaerae_MAG_01__testmultiplegenomes.RAST.CDS.652